One subsystem of model_alt (HerbertYao/algal-pcFBA), a genome-scale metabolic model of Chlamydomonas reinhardtii: 244 reactions and 44 genes (part 1 of 4).

reaction | equation | compartment | EC | gene rule | PMID
glyceraldehyde oxidoreductase (NAD) | (R)-Glycerate + 2 H+ + NADH + 4.2735 enzyme_GLYALDOR ⇌ D-Glyceraldehyde + H2O + NAD+ + 4.2735 enzyme_GLYALDOR_rev | cytosol | - | Cre12.g500150.t1.1 [Cre12.g500150] | -
alcohol dehydrogenase (glycerol, NAD) | D-Glyceraldehyde + H+ + NADH + 4.2735 enzyme_ALCD19 ⇌ Glycerol + NAD+ + 4.2735 enzyme_ALCD19_rev | cytosol | 1.1.1.21, 1.1.1.72 | Cre09.g394658.t1.1 [Cre09.g394658] | -
alcohol dehydrogenase (glycerol, NADP) | D-Glyceraldehyde + H+ + NADPH + 4.2735 enzyme_ALCD19y ⇌ Glycerol + NADP+ + 4.2735 enzyme_ALCD19y_rev | cytosol | 1.1.1.2, 1.1.1.21, 1.1.1.372 | Cre09.g394658.t1.1 [Cre09.g394658] | -
glycerol kinase | ATP + Glycerol + 4.2735 enzyme_GLYK → ADP + Glycerol 3-phosphate + H+ + 4.2735 enzyme_GLYK_rev | cytosol | 2.7.1.30 | Cre04.g224150.t1.2 [Cre04.g224150] | -
glycerol-3-phosphate: acyl-coa acyltransferase (16:0) | Glycerol 3-phosphate + Palmitoyl-CoA (n-C16:0CoA) + 4.2735 enzyme_G3PAT160 → 1-hexadecanoyl-sn-glycerol 3-phosphate + CoA + 4.2735 enzyme_G3PAT160_rev | cytosol | 2.3.1.15 | Cre06.g273250.t1.2 [Cre06.g273250] | -
1-hexadecanoyl-sn-glycerol 3-phosphate O-acyltransferase ((11Z)-C18:1) (CoA substrate) | 1-hexadecanoyl-sn-glycerol 3-phosphate + (11Z)-octadecenoyl-coa + 4.2735 enzyme_AGPATCOA16018111Z → CoA + 1-hexadecanoyl,2-(11Z)-octadecenoyl-sn-glycerol 3-phosphate + 4.2735 enzyme_AGPATCOA16018111Z_rev | cytosol | - | Cre09.g398289.t1.1 [Cre09.g398289] | -
phosphatidate phosphatase (16:0/18:1(11Z)) | H2O + 1-hexadecanoyl,2-(11Z)-octadecenoyl-sn-glycerol 3-phosphate → 1,2-Diacyl-sn-glycerol (1-hexadecanoyl,2-(11Z)-octadecenoyl, 16:0/18:1(11Z)) + Phosphate | cytosol | - | - | -
acyl-CoA: diacylglycerol acyltransferase (16:0) | 1,2-Diacyl-sn-glycerol (1-hexadecanoyl,2-(11Z)-octadecenoyl, 16:0/18:1(11Z)) + Palmitoyl-CoA (n-C16:0CoA) + 4.2735 enzyme_ACOADAGAT16018111Z160 → CoA + Triacylglycerol (16:0/18:1(11Z)/16:0) + 4.2735 enzyme_ACOADAGAT16018111Z160_rev | cytosol | - | Cre01.g045903.t1.1 [Cre01.g045903] or Cre12.g557750.t1.1 [Cre12.g557750] or Cre03.g205050.t1.2 [Cre03.g205050] or Cre09.g386912.t1.1 [Cre09.g386912] or Cre06.g299050.t1.2 [Cre06.g299050] or Cre02.g079050.t1.1 [Cre02.g079050] | -
triacylglycerol acylhydrolase (16:0/18:1(11Z)/16:0) | H2O + Triacylglycerol (16:0/18:1(11Z)/16:0) + 4.2735 enzyme_TAGAH16018111Z160 → 1,2-Diacyl-sn-glycerol (1-hexadecanoyl,2-(11Z)-octadecenoyl, 16:0/18:1(11Z)) + H+ + Hexadecanoate (n-C16:0) + 4.2735 enzyme_TAGAH16018111Z160_rev | cytosol | - | Cre01.g002400.t1.1 [Cre01.g002400] or Cre03.g144524.t1.1 [Cre03.g144524] or Cre14.g611552.t1.1 [Cre14.g611552] or Cre14.g615550.t1.1 [Cre14.g615550] or Cre09.g391986.t1.1 [Cre09.g391986] or Cre03.g193500.t1.2 [Cre03.g193500] or Cre05.g234801.t1.1 [Cre05.g234801] or Cre06.g275150.t1.2 [Cre06.g275150] or Cre07.g325150.t1.1 [Cre07.g325150] or Cre12.g541352.t1.1 [Cre12.g541352] or Cre12.g498750.t1.1 [Cre12.g498750] or Cre17.g698600.t1.1 [Cre17.g698600] or Cre17.g699100.t1.1 [Cre17.g699100] or Cre07.g322900.t1.1 [Cre07.g322900] | -
acyl-CoA: diacylglycerol acyltransferase (18:0) | 1,2-Diacyl-sn-glycerol (1-hexadecanoyl,2-(11Z)-octadecenoyl, 16:0/18:1(11Z)) + octadecanoyl-coa + 4.2735 enzyme_ACOADAGAT16018111Z180 → CoA + Triacylglycerol (16:0/18:1(11Z)/18:0) + 4.2735 enzyme_ACOADAGAT16018111Z180_rev | cytosol | - | Cre01.g045903.t1.1 [Cre01.g045903] or Cre12.g557750.t1.1 [Cre12.g557750] or Cre03.g205050.t1.2 [Cre03.g205050] or Cre09.g386912.t1.1 [Cre09.g386912] or Cre06.g299050.t1.2 [Cre06.g299050] or Cre02.g079050.t1.1 [Cre02.g079050] | -
triacylglycerol acylhydrolase (16:0/18:1(11Z)/18:0) | H2O + Triacylglycerol (16:0/18:1(11Z)/18:0) + 4.2735 enzyme_TAGAH16018111Z180 → 1,2-Diacyl-sn-glycerol (1-hexadecanoyl,2-(11Z)-octadecenoyl, 16:0/18:1(11Z)) + H+ + octadecanoate (n-C18:0) + 4.2735 enzyme_TAGAH16018111Z180_rev | cytosol | - | Cre01.g002400.t1.1 [Cre01.g002400] or Cre03.g144524.t1.1 [Cre03.g144524] or Cre14.g611552.t1.1 [Cre14.g611552] or Cre14.g615550.t1.1 [Cre14.g615550] or Cre09.g391986.t1.1 [Cre09.g391986] or Cre03.g193500.t1.2 [Cre03.g193500] or Cre05.g234801.t1.1 [Cre05.g234801] or Cre06.g275150.t1.2 [Cre06.g275150] or Cre07.g325150.t1.1 [Cre07.g325150] or Cre12.g541352.t1.1 [Cre12.g541352] or Cre12.g498750.t1.1 [Cre12.g498750] or Cre17.g698600.t1.1 [Cre17.g698600] or Cre17.g699100.t1.1 [Cre17.g699100] or Cre07.g322900.t1.1 [Cre07.g322900] | -
acyl-CoA: diacylglycerol acyltransferase (18:1(11Z)) | 1,2-Diacyl-sn-glycerol (1-hexadecanoyl,2-(11Z)-octadecenoyl, 16:0/18:1(11Z)) + (11Z)-octadecenoyl-coa + 4.2735 enzyme_ACOADAGAT16018111Z18111Z → CoA + Triacylglycerol (16:0/18:1(11Z)/18:1(11Z)) + 4.2735 enzyme_ACOADAGAT16018111Z18111Z_rev | cytosol | - | Cre01.g045903.t1.1 [Cre01.g045903] or Cre12.g557750.t1.1 [Cre12.g557750] or Cre03.g205050.t1.2 [Cre03.g205050] or Cre09.g386912.t1.1 [Cre09.g386912] or Cre06.g299050.t1.2 [Cre06.g299050] or Cre02.g079050.t1.1 [Cre02.g079050] | -
triacylglycerol acylhydrolase (16:0/18:1(11Z)/18:1(11Z)) | H2O + Triacylglycerol (16:0/18:1(11Z)/18:1(11Z)) + 4.2735 enzyme_TAGAH16018111Z18111Z → 1,2-Diacyl-sn-glycerol (1-hexadecanoyl,2-(11Z)-octadecenoyl, 16:0/18:1(11Z)) + H+ + octadecenoate (18:1(11Z)) + 4.2735 enzyme_TAGAH16018111Z18111Z_rev | cytosol | - | Cre01.g002400.t1.1 [Cre01.g002400] or Cre03.g144524.t1.1 [Cre03.g144524] or Cre14.g611552.t1.1 [Cre14.g611552] or Cre14.g615550.t1.1 [Cre14.g615550] or Cre09.g391986.t1.1 [Cre09.g391986] or Cre03.g193500.t1.2 [Cre03.g193500] or Cre05.g234801.t1.1 [Cre05.g234801] or Cre06.g275150.t1.2 [Cre06.g275150] or Cre07.g325150.t1.1 [Cre07.g325150] or Cre12.g541352.t1.1 [Cre12.g541352] or Cre12.g498750.t1.1 [Cre12.g498750] or Cre17.g698600.t1.1 [Cre17.g698600] or Cre17.g699100.t1.1 [Cre17.g699100] or Cre07.g322900.t1.1 [Cre07.g322900] | -
acyl-CoA: diacylglycerol acyltransferase (18:1(9Z)) | 1,2-Diacyl-sn-glycerol (1-hexadecanoyl,2-(11Z)-octadecenoyl, 16:0/18:1(11Z)) + (9Z)-octadecenoyl-coa + 4.2735 enzyme_ACOADAGAT16018111Z1819Z → CoA + Triacylglycerol (16:0/18:1(11Z)/18:1(9Z)) + 4.2735 enzyme_ACOADAGAT16018111Z1819Z_rev | cytosol | - | Cre01.g045903.t1.1 [Cre01.g045903] or Cre12.g557750.t1.1 [Cre12.g557750] or Cre03.g205050.t1.2 [Cre03.g205050] or Cre09.g386912.t1.1 [Cre09.g386912] or Cre06.g299050.t1.2 [Cre06.g299050] or Cre02.g079050.t1.1 [Cre02.g079050] | -
triacylglycerol acylhydrolase (16:0/18:1(11Z)/18:1(9Z)) | H2O + Triacylglycerol (16:0/18:1(11Z)/18:1(9Z)) + 4.2735 enzyme_TAGAH16018111Z1819Z → 1,2-Diacyl-sn-glycerol (1-hexadecanoyl,2-(11Z)-octadecenoyl, 16:0/18:1(11Z)) + H+ + octadecenoate (18:1(9Z)) + 4.2735 enzyme_TAGAH16018111Z1819Z_rev | cytosol | - | Cre01.g002400.t1.1 [Cre01.g002400] or Cre03.g144524.t1.1 [Cre03.g144524] or Cre14.g611552.t1.1 [Cre14.g611552] or Cre14.g615550.t1.1 [Cre14.g615550] or Cre09.g391986.t1.1 [Cre09.g391986] or Cre03.g193500.t1.2 [Cre03.g193500] or Cre05.g234801.t1.1 [Cre05.g234801] or Cre06.g275150.t1.2 [Cre06.g275150] or Cre07.g325150.t1.1 [Cre07.g325150] or Cre12.g541352.t1.1 [Cre12.g541352] or Cre12.g498750.t1.1 [Cre12.g498750] or Cre17.g698600.t1.1 [Cre17.g698600] or Cre17.g699100.t1.1 [Cre17.g699100] or Cre07.g322900.t1.1 [Cre07.g322900] | -
acyl-CoA: diacylglycerol acyltransferase (18:3(5Z,9Z,12Z)) | 1,2-Diacyl-sn-glycerol (1-hexadecanoyl,2-(11Z)-octadecenoyl, 16:0/18:1(11Z)) + pinolenyl-coa + 4.2735 enzyme_ACOADAGAT16018111Z1835Z9Z12Z → CoA + Triacylglycerol (16:0/18:1(11Z)/18:3(5Z,9Z,12Z)) + 4.2735 enzyme_ACOADAGAT16018111Z1835Z9Z12Z_rev | cytosol | - | Cre01.g045903.t1.1 [Cre01.g045903] or Cre12.g557750.t1.1 [Cre12.g557750] or Cre03.g205050.t1.2 [Cre03.g205050] or Cre09.g386912.t1.1 [Cre09.g386912] or Cre06.g299050.t1.2 [Cre06.g299050] or Cre02.g079050.t1.1 [Cre02.g079050] | -
triacylglycerol acylhydrolase (16:0/18:1(11Z)/18:3(5Z,9Z,12Z)) | H2O + Triacylglycerol (16:0/18:1(11Z)/18:3(5Z,9Z,12Z)) + 4.2735 enzyme_TAGAH16018111Z1835Z9Z12Z → 1,2-Diacyl-sn-glycerol (1-hexadecanoyl,2-(11Z)-octadecenoyl, 16:0/18:1(11Z)) + H+ + pinolenic acid (18:3(5Z,9Z,12Z)) + 4.2735 enzyme_TAGAH16018111Z1835Z9Z12Z_rev | cytosol | - | Cre01.g002400.t1.1 [Cre01.g002400] or Cre03.g144524.t1.1 [Cre03.g144524] or Cre14.g611552.t1.1 [Cre14.g611552] or Cre14.g615550.t1.1 [Cre14.g615550] or Cre09.g391986.t1.1 [Cre09.g391986] or Cre03.g193500.t1.2 [Cre03.g193500] or Cre05.g234801.t1.1 [Cre05.g234801] or Cre06.g275150.t1.2 [Cre06.g275150] or Cre07.g325150.t1.1 [Cre07.g325150] or Cre12.g541352.t1.1 [Cre12.g541352] or Cre12.g498750.t1.1 [Cre12.g498750] or Cre17.g698600.t1.1 [Cre17.g698600] or Cre17.g699100.t1.1 [Cre17.g699100] or Cre07.g322900.t1.1 [Cre07.g322900] | -
acyl-CoA: diacylglycerol acyltransferase (18:4(5Z,9Z,12Z,15Z)) | 1,2-Diacyl-sn-glycerol (1-hexadecanoyl,2-(11Z)-octadecenoyl, 16:0/18:1(11Z)) + coniferonyl-coa + 4.2735 enzyme_ACOADAGAT16018111Z1845Z9Z12Z15Z → CoA + Triacylglycerol (16:0/18:1(11Z)/18:4(5Z,9Z,12Z,15Z)) + 4.2735 enzyme_ACOADAGAT16018111Z1845Z9Z12Z15Z_rev | cytosol | - | Cre01.g045903.t1.1 [Cre01.g045903] or Cre12.g557750.t1.1 [Cre12.g557750] or Cre03.g205050.t1.2 [Cre03.g205050] or Cre09.g386912.t1.1 [Cre09.g386912] or Cre06.g299050.t1.2 [Cre06.g299050] or Cre02.g079050.t1.1 [Cre02.g079050] | -
triacylglycerol acylhydrolase (16:0/18:1(11Z)/18:4(5Z,9Z,12Z,15Z)) | H2O + Triacylglycerol (16:0/18:1(11Z)/18:4(5Z,9Z,12Z,15Z)) + 4.2735 enzyme_TAGAH16018111Z1845Z9Z12Z15Z → 1,2-Diacyl-sn-glycerol (1-hexadecanoyl,2-(11Z)-octadecenoyl, 16:0/18:1(11Z)) + coniferonic acid (18:4(5Z,9Z,12Z,15Z)) + 4.2735 enzyme_TAGAH16018111Z1845Z9Z12Z15Z_rev | cytosol | - | Cre01.g002400.t1.1 [Cre01.g002400] or Cre03.g144524.t1.1 [Cre03.g144524] or Cre14.g611552.t1.1 [Cre14.g611552] or Cre14.g615550.t1.1 [Cre14.g615550] or Cre09.g391986.t1.1 [Cre09.g391986] or Cre03.g193500.t1.2 [Cre03.g193500] or Cre05.g234801.t1.1 [Cre05.g234801] or Cre06.g275150.t1.2 [Cre06.g275150] or Cre07.g325150.t1.1 [Cre07.g325150] or Cre12.g541352.t1.1 [Cre12.g541352] or Cre12.g498750.t1.1 [Cre12.g498750] or Cre17.g698600.t1.1 [Cre17.g698600] or Cre17.g699100.t1.1 [Cre17.g699100] or Cre07.g322900.t1.1 [Cre07.g322900] | -
betaine lipid synthase (3-amino-3-carboxypropyltransferase) (16:0/18:1(11Z)) | 1,2-Diacyl-sn-glycerol (1-hexadecanoyl,2-(11Z)-octadecenoyl, 16:0/18:1(11Z)) + S-Adenosyl-L-methionine + 4.2735 enzyme_ACPT16018111Z → 5-Methylthioadenosine + diacylglycerolhomoserine (16:0/18:1(11Z)) + H+ + 4.2735 enzyme_ACPT16018111Z_rev | cytosol | - | Cre07.g324200.t1.2 [Cre07.g324200] | -
betaine lipid synthase (trimethylase) (16:0/18:1(11Z)) | 3 S-Adenosyl-L-methionine + diacylglycerolhomoserine (16:0/18:1(11Z)) + 4.2735 enzyme_TM16018111Z → 3 S-Adenosyl-L-homocysteine + diacylglyceryl-N,N,N-trimethylhomoserine (16:0/18:1(11Z)) + 3 H+ + 4.2735 enzyme_TM16018111Z_rev | cytosol | - | Cre07.g324200.t1.2 [Cre07.g324200] | -
1,2-diacyl-sn-glycerol acylhydrolase (16:0/18:1(11Z)) | 1,2-Diacyl-sn-glycerol (1-hexadecanoyl,2-(11Z)-octadecenoyl, 16:0/18:1(11Z)) + H2O + 4.2735 enzyme_DAGAH16018111Z → H+ + 1-monoacylglycerol (16:0) + octadecenoate (18:1(11Z)) + 4.2735 enzyme_DAGAH16018111Z_rev | cytosol | - | Cre01.g002400.t1.1 [Cre01.g002400] or Cre03.g144524.t1.1 [Cre03.g144524] or Cre14.g611552.t1.1 [Cre14.g611552] or Cre14.g615550.t1.1 [Cre14.g615550] or Cre09.g391986.t1.1 [Cre09.g391986] or Cre03.g193500.t1.2 [Cre03.g193500] or Cre05.g234801.t1.1 [Cre05.g234801] or Cre06.g275150.t1.2 [Cre06.g275150] or Cre07.g325150.t1.1 [Cre07.g325150] or Cre12.g541352.t1.1 [Cre12.g541352] or Cre12.g498750.t1.1 [Cre12.g498750] or Cre17.g698600.t1.1 [Cre17.g698600] or Cre17.g699100.t1.1 [Cre17.g699100] or Cre07.g322900.t1.1 [Cre07.g322900] | -
1-acylglycerol acylhydrolase (16:0) | H2O + 1-monoacylglycerol (16:0) + 4.2735 enzyme_MAGAH160 → Glycerol + H+ + Hexadecanoate (n-C16:0) + 4.2735 enzyme_MAGAH160_rev | cytosol | - | Cre01.g028250.t1.2 [Cre01.g028250] or Cre01.g038900.t1.1 [Cre01.g038900] | -
long-chain acyl-CoA synthetase (18:1(11Z)) | ATP + CoA + octadecenoate (18:1(11Z)) + 4.2735 enzyme_FACOAL18111Z → AMP + (11Z)-octadecenoyl-coa + Diphosphate + 4.2735 enzyme_FACOAL18111Z_rev | cytosol | - | Cre12.g507400.t1.2 [Cre12.g507400] or Cre13.g566650.t1.2 [Cre13.g566650] or Cre03.g182050.t1.2 [Cre03.g182050] or Cre03.g211745.t1.1 [Cre03.g211745] or Cre13.g586000.t1.2 [Cre13.g586000] or Cre12.g500715.t1.2 [Cre12.g500715] | -
acyl-CoA: diacylglycerol acyltransferase (18:1(11Z)) | 1,2-Diacyl-sn-glycerol (1-hexadecanoyl,2-(9Z)-octadecenoyl, 16:0/18:1(9Z)) + (11Z)-octadecenoyl-coa + 4.2735 enzyme_ACOADAGAT1601819Z18111Z → CoA + Triacylglycerol (16:0/18:1(9Z)/18:1(11Z)) + 4.2735 enzyme_ACOADAGAT1601819Z18111Z_rev | cytosol | - | Cre01.g045903.t1.1 [Cre01.g045903] or Cre12.g557750.t1.1 [Cre12.g557750] or Cre03.g205050.t1.2 [Cre03.g205050] or Cre09.g386912.t1.1 [Cre09.g386912] or Cre06.g299050.t1.2 [Cre06.g299050] or Cre02.g079050.t1.1 [Cre02.g079050] | -
triacylglycerol acylhydrolase (16:0/18:1(9Z)/18:1(11Z)) | H2O + Triacylglycerol (16:0/18:1(9Z)/18:1(11Z)) + 4.2735 enzyme_TAGAH1601819Z18111Z → 1,2-Diacyl-sn-glycerol (1-hexadecanoyl,2-(9Z)-octadecenoyl, 16:0/18:1(9Z)) + H+ + octadecenoate (18:1(11Z)) + 4.2735 enzyme_TAGAH1601819Z18111Z_rev | cytosol | - | Cre01.g002400.t1.1 [Cre01.g002400] or Cre03.g144524.t1.1 [Cre03.g144524] or Cre14.g611552.t1.1 [Cre14.g611552] or Cre14.g615550.t1.1 [Cre14.g615550] or Cre09.g391986.t1.1 [Cre09.g391986] or Cre03.g193500.t1.2 [Cre03.g193500] or Cre05.g234801.t1.1 [Cre05.g234801] or Cre06.g275150.t1.2 [Cre06.g275150] or Cre07.g325150.t1.1 [Cre07.g325150] or Cre12.g541352.t1.1 [Cre12.g541352] or Cre12.g498750.t1.1 [Cre12.g498750] or Cre17.g698600.t1.1 [Cre17.g698600] or Cre17.g699100.t1.1 [Cre17.g699100] or Cre07.g322900.t1.1 [Cre07.g322900] | -
acyl-CoA: diacylglycerol acyltransferase (16:0) | 1,2-Diacyl-sn-glycerol (1-hexadecanoyl,2-(9Z)-octadecenoyl, 16:0/18:1(9Z)) + Palmitoyl-CoA (n-C16:0CoA) + 4.2735 enzyme_ACOADAGAT1601819Z160 → CoA + Triacylglycerol (16:0/18:1(9Z)/16:0) + 4.2735 enzyme_ACOADAGAT1601819Z160_rev | cytosol | - | Cre01.g045903.t1.1 [Cre01.g045903] or Cre12.g557750.t1.1 [Cre12.g557750] or Cre03.g205050.t1.2 [Cre03.g205050] or Cre09.g386912.t1.1 [Cre09.g386912] or Cre06.g299050.t1.2 [Cre06.g299050] or Cre02.g079050.t1.1 [Cre02.g079050] | -
triacylglycerol acylhydrolase (16:0/18:1(9Z)/16:0) | H2O + Triacylglycerol (16:0/18:1(9Z)/16:0) + 4.2735 enzyme_TAGAH1601819Z160 → 1,2-Diacyl-sn-glycerol (1-hexadecanoyl,2-(9Z)-octadecenoyl, 16:0/18:1(9Z)) + H+ + Hexadecanoate (n-C16:0) + 4.2735 enzyme_TAGAH1601819Z160_rev | cytosol | - | Cre01.g002400.t1.1 [Cre01.g002400] or Cre03.g144524.t1.1 [Cre03.g144524] or Cre14.g611552.t1.1 [Cre14.g611552] or Cre14.g615550.t1.1 [Cre14.g615550] or Cre09.g391986.t1.1 [Cre09.g391986] or Cre03.g193500.t1.2 [Cre03.g193500] or Cre05.g234801.t1.1 [Cre05.g234801] or Cre06.g275150.t1.2 [Cre06.g275150] or Cre07.g325150.t1.1 [Cre07.g325150] or Cre12.g541352.t1.1 [Cre12.g541352] or Cre12.g498750.t1.1 [Cre12.g498750] or Cre17.g698600.t1.1 [Cre17.g698600] or Cre17.g699100.t1.1 [Cre17.g699100] or Cre07.g322900.t1.1 [Cre07.g322900] | -
acyl-CoA: diacylglycerol acyltransferase (18:0) | 1,2-Diacyl-sn-glycerol (1-hexadecanoyl,2-(9Z)-octadecenoyl, 16:0/18:1(9Z)) + octadecanoyl-coa + 4.2735 enzyme_ACOADAGAT1601819Z180 → CoA + Triacylglycerol (16:0/18:1(9Z)/18:0) + 4.2735 enzyme_ACOADAGAT1601819Z180_rev | cytosol | - | Cre01.g045903.t1.1 [Cre01.g045903] or Cre12.g557750.t1.1 [Cre12.g557750] or Cre03.g205050.t1.2 [Cre03.g205050] or Cre09.g386912.t1.1 [Cre09.g386912] or Cre06.g299050.t1.2 [Cre06.g299050] or Cre02.g079050.t1.1 [Cre02.g079050] | -
triacylglycerol acylhydrolase (16:0/18:1(9Z)/18:0) | H2O + Triacylglycerol (16:0/18:1(9Z)/18:0) + 4.2735 enzyme_TAGAH1601819Z180 → 1,2-Diacyl-sn-glycerol (1-hexadecanoyl,2-(9Z)-octadecenoyl, 16:0/18:1(9Z)) + H+ + octadecanoate (n-C18:0) + 4.2735 enzyme_TAGAH1601819Z180_rev | cytosol | - | Cre01.g002400.t1.1 [Cre01.g002400] or Cre03.g144524.t1.1 [Cre03.g144524] or Cre14.g611552.t1.1 [Cre14.g611552] or Cre14.g615550.t1.1 [Cre14.g615550] or Cre09.g391986.t1.1 [Cre09.g391986] or Cre03.g193500.t1.2 [Cre03.g193500] or Cre05.g234801.t1.1 [Cre05.g234801] or Cre06.g275150.t1.2 [Cre06.g275150] or Cre07.g325150.t1.1 [Cre07.g325150] or Cre12.g541352.t1.1 [Cre12.g541352] or Cre12.g498750.t1.1 [Cre12.g498750] or Cre17.g698600.t1.1 [Cre17.g698600] or Cre17.g699100.t1.1 [Cre17.g699100] or Cre07.g322900.t1.1 [Cre07.g322900] | -
acyl-CoA: diacylglycerol acyltransferase (18:1(9Z)) | 1,2-Diacyl-sn-glycerol (1-hexadecanoyl,2-(9Z)-octadecenoyl, 16:0/18:1(9Z)) + (9Z)-octadecenoyl-coa + 4.2735 enzyme_ACOADAGAT1601819Z1819Z → CoA + Triacylglycerol (16:0/18:1(9Z)/18:1(9Z)) + 4.2735 enzyme_ACOADAGAT1601819Z1819Z_rev | cytosol | - | Cre01.g045903.t1.1 [Cre01.g045903] or Cre12.g557750.t1.1 [Cre12.g557750] or Cre03.g205050.t1.2 [Cre03.g205050] or Cre09.g386912.t1.1 [Cre09.g386912] or Cre06.g299050.t1.2 [Cre06.g299050] or Cre02.g079050.t1.1 [Cre02.g079050] | -
triacylglycerol acylhydrolase (16:0/18:1(9Z)/18:1(9Z)) | H2O + Triacylglycerol (16:0/18:1(9Z)/18:1(9Z)) + 4.2735 enzyme_TAGAH1601819Z1819Z → 1,2-Diacyl-sn-glycerol (1-hexadecanoyl,2-(9Z)-octadecenoyl, 16:0/18:1(9Z)) + H+ + octadecenoate (18:1(9Z)) + 4.2735 enzyme_TAGAH1601819Z1819Z_rev | cytosol | - | Cre01.g002400.t1.1 [Cre01.g002400] or Cre03.g144524.t1.1 [Cre03.g144524] or Cre14.g611552.t1.1 [Cre14.g611552] or Cre14.g615550.t1.1 [Cre14.g615550] or Cre09.g391986.t1.1 [Cre09.g391986] or Cre03.g193500.t1.2 [Cre03.g193500] or Cre05.g234801.t1.1 [Cre05.g234801] or Cre06.g275150.t1.2 [Cre06.g275150] or Cre07.g325150.t1.1 [Cre07.g325150] or Cre12.g541352.t1.1 [Cre12.g541352] or Cre12.g498750.t1.1 [Cre12.g498750] or Cre17.g698600.t1.1 [Cre17.g698600] or Cre17.g699100.t1.1 [Cre17.g699100] or Cre07.g322900.t1.1 [Cre07.g322900] | -
acyl-CoA: diacylglycerol acyltransferase (18:3(5Z,9Z,12Z)) | 1,2-Diacyl-sn-glycerol (1-hexadecanoyl,2-(9Z)-octadecenoyl, 16:0/18:1(9Z)) + pinolenyl-coa + 4.2735 enzyme_ACOADAGAT1601819Z1835Z9Z12Z → CoA + Triacylglycerol (16:0/18:1(9Z)/18:3(5Z,9Z,12Z)) + 4.2735 enzyme_ACOADAGAT1601819Z1835Z9Z12Z_rev | cytosol | - | Cre01.g045903.t1.1 [Cre01.g045903] or Cre12.g557750.t1.1 [Cre12.g557750] or Cre03.g205050.t1.2 [Cre03.g205050] or Cre09.g386912.t1.1 [Cre09.g386912] or Cre06.g299050.t1.2 [Cre06.g299050] or Cre02.g079050.t1.1 [Cre02.g079050] | -
triacylglycerol acylhydrolase (16:0/18:1(9Z)/18:3(5Z,9Z,12Z)) | H2O + Triacylglycerol (16:0/18:1(9Z)/18:3(5Z,9Z,12Z)) + 4.2735 enzyme_TAGAH1601819Z1835Z9Z12Z → 1,2-Diacyl-sn-glycerol (1-hexadecanoyl,2-(9Z)-octadecenoyl, 16:0/18:1(9Z)) + H+ + pinolenic acid (18:3(5Z,9Z,12Z)) + 4.2735 enzyme_TAGAH1601819Z1835Z9Z12Z_rev | cytosol | - | Cre01.g002400.t1.1 [Cre01.g002400] or Cre03.g144524.t1.1 [Cre03.g144524] or Cre14.g611552.t1.1 [Cre14.g611552] or Cre14.g615550.t1.1 [Cre14.g615550] or Cre09.g391986.t1.1 [Cre09.g391986] or Cre03.g193500.t1.2 [Cre03.g193500] or Cre05.g234801.t1.1 [Cre05.g234801] or Cre06.g275150.t1.2 [Cre06.g275150] or Cre07.g325150.t1.1 [Cre07.g325150] or Cre12.g541352.t1.1 [Cre12.g541352] or Cre12.g498750.t1.1 [Cre12.g498750] or Cre17.g698600.t1.1 [Cre17.g698600] or Cre17.g699100.t1.1 [Cre17.g699100] or Cre07.g322900.t1.1 [Cre07.g322900] | -
acyl-CoA: diacylglycerol acyltransferase (18:4(5Z,9Z,12Z,15Z)) | 1,2-Diacyl-sn-glycerol (1-hexadecanoyl,2-(9Z)-octadecenoyl, 16:0/18:1(9Z)) + coniferonyl-coa + 4.2735 enzyme_ACOADAGAT1601819Z1845Z9Z12Z15Z → CoA + Triacylglycerol (16:0/18:1(9Z)/18:4(5Z,9Z,12Z,15Z)) + 4.2735 enzyme_ACOADAGAT1601819Z1845Z9Z12Z15Z_rev | cytosol | - | Cre01.g045903.t1.1 [Cre01.g045903] or Cre12.g557750.t1.1 [Cre12.g557750] or Cre03.g205050.t1.2 [Cre03.g205050] or Cre09.g386912.t1.1 [Cre09.g386912] or Cre06.g299050.t1.2 [Cre06.g299050] or Cre02.g079050.t1.1 [Cre02.g079050] | -
triacylglycerol acylhydrolase (16:0/18:1(9Z)/18:4(5Z,9Z,12Z,15Z)) | H2O + Triacylglycerol (16:0/18:1(9Z)/18:4(5Z,9Z,12Z,15Z)) + 4.2735 enzyme_TAGAH1601819Z1845Z9Z12Z15Z → 1,2-Diacyl-sn-glycerol (1-hexadecanoyl,2-(9Z)-octadecenoyl, 16:0/18:1(9Z)) + coniferonic acid (18:4(5Z,9Z,12Z,15Z)) + 4.2735 enzyme_TAGAH1601819Z1845Z9Z12Z15Z_rev | cytosol | - | Cre01.g002400.t1.1 [Cre01.g002400] or Cre03.g144524.t1.1 [Cre03.g144524] or Cre14.g611552.t1.1 [Cre14.g611552] or Cre14.g615550.t1.1 [Cre14.g615550] or Cre09.g391986.t1.1 [Cre09.g391986] or Cre03.g193500.t1.2 [Cre03.g193500] or Cre05.g234801.t1.1 [Cre05.g234801] or Cre06.g275150.t1.2 [Cre06.g275150] or Cre07.g325150.t1.1 [Cre07.g325150] or Cre12.g541352.t1.1 [Cre12.g541352] or Cre12.g498750.t1.1 [Cre12.g498750] or Cre17.g698600.t1.1 [Cre17.g698600] or Cre17.g699100.t1.1 [Cre17.g699100] or Cre07.g322900.t1.1 [Cre07.g322900] | -
betaine lipid synthase (3-amino-3-carboxypropyltransferase) (16:0/18:1(9Z)) | 1,2-Diacyl-sn-glycerol (1-hexadecanoyl,2-(9Z)-octadecenoyl, 16:0/18:1(9Z)) + S-Adenosyl-L-methionine + 4.2735 enzyme_ACPT1601819Z → 5-Methylthioadenosine + diacylglycerolhomoserine (16:0/18:1(9Z)) + H+ + 4.2735 enzyme_ACPT1601819Z_rev | cytosol | - | Cre07.g324200.t1.2 [Cre07.g324200] | -
betaine lipid synthase (trimethylase) (16:0/18:1(9Z)) | 3 S-Adenosyl-L-methionine + diacylglycerolhomoserine (16:0/18:1(9Z)) + 4.2735 enzyme_TM1601819Z → 3 S-Adenosyl-L-homocysteine + diacylglyceryl-N,N,N-trimethylhomoserine (16:0/18:1(9Z)) + 3 H+ + 4.2735 enzyme_TM1601819Z_rev | cytosol | - | Cre07.g324200.t1.2 [Cre07.g324200] | -
oleate desaturase (16:0/18:2(9Z,12Z)) | diacylglyceryl-N,N,N-trimethylhomoserine (16:0/18:1(9Z)) + 2 NADH + O2 + 4.2735 enzyme_DGTSDS1601829Z12Z → diacylglyceryl-N,N,N-trimethylhomoserine (16:0/18:2(9Z,12Z)) + 2 H2O + 2 NAD+ + 4.2735 enzyme_DGTSDS1601829Z12Z_rev | cytosol | - | Cre13.g590500.t1.1 [Cre13.g590500] or Cre17.g711150.t1.2 [Cre17.g711150] or Cre06.g288650.t1.2 [Cre06.g288650] | -
delta5 desaturase (16:0/18:3(5Z,9Z,12Z)) | diacylglyceryl-N,N,N-trimethylhomoserine (16:0/18:2(9Z,12Z)) + 2 NADH + O2 + 4.2735 enzyme_DGTSD5DS1601835Z9Z12Z → diacylglyceryl-N,N,N-trimethylhomoserine (16:0/18:3(5Z,9Z,12Z)) + 2 H2O + 2 NAD+ + 4.2735 enzyme_DGTSD5DS1601835Z9Z12Z_rev | cytosol | - | Cre10.g453600.t1.2 [Cre10.g453600] or Cre13.g590500.t1.1 [Cre13.g590500] or Cre17.g711150.t1.2 [Cre17.g711150] or Cre06.g288650.t1.2 [Cre06.g288650] | -
linoleate desaturase (16:0/18:4(5Z,9Z,12Z,15Z)) | diacylglyceryl-N,N,N-trimethylhomoserine (16:0/18:3(5Z,9Z,12Z)) + 2 NADH + O2 + 4.2735 enzyme_DGTSDS1601845Z9Z12Z15Z → diacylglyceryl-N,N,N-trimethylhomoserine (16:0/18:4(5Z,9Z,12Z,15Z)) + 2 H2O + 2 NAD+ + 4.2735 enzyme_DGTSDS1601845Z9Z12Z15Z_rev | cytosol | - | Cre01.g037600.t1.1 [Cre01.g037600] or Cre01.g037650.t1.2 [Cre01.g037650] or Cre01.g037700.t1.2 [Cre01.g037700] or Cre13.g590500.t1.1 [Cre13.g590500] or Cre17.g711150.t1.2 [Cre17.g711150] or Cre06.g288650.t1.2 [Cre06.g288650] | -
1,2-diacyl-sn-glycerol acylhydrolase (16:0/18:1(9Z)) | 1,2-Diacyl-sn-glycerol (1-hexadecanoyl,2-(9Z)-octadecenoyl, 16:0/18:1(9Z)) + H2O + 4.2735 enzyme_DAGAH1601819Z → H+ + 1-monoacylglycerol (16:0) + octadecenoate (18:1(9Z)) + 4.2735 enzyme_DAGAH1601819Z_rev | cytosol | - | Cre01.g002400.t1.1 [Cre01.g002400] or Cre03.g144524.t1.1 [Cre03.g144524] or Cre14.g611552.t1.1 [Cre14.g611552] or Cre14.g615550.t1.1 [Cre14.g615550] or Cre09.g391986.t1.1 [Cre09.g391986] or Cre03.g193500.t1.2 [Cre03.g193500] or Cre05.g234801.t1.1 [Cre05.g234801] or Cre06.g275150.t1.2 [Cre06.g275150] or Cre07.g325150.t1.1 [Cre07.g325150] or Cre12.g541352.t1.1 [Cre12.g541352] or Cre12.g498750.t1.1 [Cre12.g498750] or Cre17.g698600.t1.1 [Cre17.g698600] or Cre17.g699100.t1.1 [Cre17.g699100] or Cre07.g322900.t1.1 [Cre07.g322900] | -
long-chain acyl-CoA synthetase (18:1(9Z)) | ATP + CoA + octadecenoate (18:1(9Z)) + 4.2735 enzyme_FACOAL181 → AMP + (9Z)-octadecenoyl-coa + Diphosphate + 4.2735 enzyme_FACOAL181_rev | cytosol | - | Cre12.g507400.t1.2 [Cre12.g507400] or Cre13.g566650.t1.2 [Cre13.g566650] or Cre03.g182050.t1.2 [Cre03.g182050] or Cre03.g211745.t1.1 [Cre03.g211745] or Cre13.g586000.t1.2 [Cre13.g586000] or Cre12.g500715.t1.2 [Cre12.g500715] | -
acyl-CoA: diacylglycerol acyltransferase (18:1(9Z)) | 1,2-Diacyl-sn-glycerol (1-octadecanoyl,2-(9Z)-octadecenoyl, 18:0/18:1(9Z)) + (9Z)-octadecenoyl-coa + 4.2735 enzyme_ACOADAGAT1801819Z1819Z → CoA + Triacylglycerol (18:0/18:1(9Z)/18:1(9Z)) + 4.2735 enzyme_ACOADAGAT1801819Z1819Z_rev | cytosol | - | Cre01.g045903.t1.1 [Cre01.g045903] or Cre12.g557750.t1.1 [Cre12.g557750] or Cre03.g205050.t1.2 [Cre03.g205050] or Cre09.g386912.t1.1 [Cre09.g386912] or Cre06.g299050.t1.2 [Cre06.g299050] or Cre02.g079050.t1.1 [Cre02.g079050] | -
triacylglycerol acylhydrolase (18:0/18:1(9Z)/18:1(9Z)) | H2O + Triacylglycerol (18:0/18:1(9Z)/18:1(9Z)) + 4.2735 enzyme_TAGAH1801819Z1819Z → 1,2-Diacyl-sn-glycerol (1-octadecanoyl,2-(9Z)-octadecenoyl, 18:0/18:1(9Z)) + H+ + octadecenoate (18:1(9Z)) + 4.2735 enzyme_TAGAH1801819Z1819Z_rev | cytosol | - | Cre01.g002400.t1.1 [Cre01.g002400] or Cre03.g144524.t1.1 [Cre03.g144524] or Cre14.g611552.t1.1 [Cre14.g611552] or Cre14.g615550.t1.1 [Cre14.g615550] or Cre09.g391986.t1.1 [Cre09.g391986] or Cre03.g193500.t1.2 [Cre03.g193500] or Cre05.g234801.t1.1 [Cre05.g234801] or Cre06.g275150.t1.2 [Cre06.g275150] or Cre07.g325150.t1.1 [Cre07.g325150] or Cre12.g541352.t1.1 [Cre12.g541352] or Cre12.g498750.t1.1 [Cre12.g498750] or Cre17.g698600.t1.1 [Cre17.g698600] or Cre17.g699100.t1.1 [Cre17.g699100] or Cre07.g322900.t1.1 [Cre07.g322900] | -
acyl-CoA: diacylglycerol acyltransferase (16:0) | 1,2-Diacyl-sn-glycerol (1-octadecanoyl,2-(9Z)-octadecenoyl, 18:0/18:1(9Z)) + Palmitoyl-CoA (n-C16:0CoA) + 4.2735 enzyme_ACOADAGAT1801819Z160 → CoA + Triacylglycerol (18:0/18:1(9Z)/16:0) + 4.2735 enzyme_ACOADAGAT1801819Z160_rev | cytosol | - | Cre01.g045903.t1.1 [Cre01.g045903] or Cre12.g557750.t1.1 [Cre12.g557750] or Cre03.g205050.t1.2 [Cre03.g205050] or Cre09.g386912.t1.1 [Cre09.g386912] or Cre06.g299050.t1.2 [Cre06.g299050] or Cre02.g079050.t1.1 [Cre02.g079050] | -
triacylglycerol acylhydrolase (18:0/18:1(9Z)/16:0) | H2O + Triacylglycerol (18:0/18:1(9Z)/16:0) + 4.2735 enzyme_TAGAH1801819Z160 → 1,2-Diacyl-sn-glycerol (1-octadecanoyl,2-(9Z)-octadecenoyl, 18:0/18:1(9Z)) + H+ + Hexadecanoate (n-C16:0) + 4.2735 enzyme_TAGAH1801819Z160_rev | cytosol | - | Cre01.g002400.t1.1 [Cre01.g002400] or Cre03.g144524.t1.1 [Cre03.g144524] or Cre14.g611552.t1.1 [Cre14.g611552] or Cre14.g615550.t1.1 [Cre14.g615550] or Cre09.g391986.t1.1 [Cre09.g391986] or Cre03.g193500.t1.2 [Cre03.g193500] or Cre05.g234801.t1.1 [Cre05.g234801] or Cre06.g275150.t1.2 [Cre06.g275150] or Cre07.g325150.t1.1 [Cre07.g325150] or Cre12.g541352.t1.1 [Cre12.g541352] or Cre12.g498750.t1.1 [Cre12.g498750] or Cre17.g698600.t1.1 [Cre17.g698600] or Cre17.g699100.t1.1 [Cre17.g699100] or Cre07.g322900.t1.1 [Cre07.g322900] | -
acyl-CoA: diacylglycerol acyltransferase (18:0) | 1,2-Diacyl-sn-glycerol (1-octadecanoyl,2-(9Z)-octadecenoyl, 18:0/18:1(9Z)) + octadecanoyl-coa + 4.2735 enzyme_ACOADAGAT1801819Z180 → CoA + Triacylglycerol (18:0/18:1(9Z)/18:0) + 4.2735 enzyme_ACOADAGAT1801819Z180_rev | cytosol | - | Cre01.g045903.t1.1 [Cre01.g045903] or Cre12.g557750.t1.1 [Cre12.g557750] or Cre03.g205050.t1.2 [Cre03.g205050] or Cre09.g386912.t1.1 [Cre09.g386912] or Cre06.g299050.t1.2 [Cre06.g299050] or Cre02.g079050.t1.1 [Cre02.g079050] | -
triacylglycerol acylhydrolase (18:0/18:1(9Z)/18:0) | H2O + Triacylglycerol (18:0/18:1(9Z)/18:0) + 4.2735 enzyme_TAGAH1801819Z180 → 1,2-Diacyl-sn-glycerol (1-octadecanoyl,2-(9Z)-octadecenoyl, 18:0/18:1(9Z)) + H+ + octadecanoate (n-C18:0) + 4.2735 enzyme_TAGAH1801819Z180_rev | cytosol | - | Cre01.g002400.t1.1 [Cre01.g002400] or Cre03.g144524.t1.1 [Cre03.g144524] or Cre14.g611552.t1.1 [Cre14.g611552] or Cre14.g615550.t1.1 [Cre14.g615550] or Cre09.g391986.t1.1 [Cre09.g391986] or Cre03.g193500.t1.2 [Cre03.g193500] or Cre05.g234801.t1.1 [Cre05.g234801] or Cre06.g275150.t1.2 [Cre06.g275150] or Cre07.g325150.t1.1 [Cre07.g325150] or Cre12.g541352.t1.1 [Cre12.g541352] or Cre12.g498750.t1.1 [Cre12.g498750] or Cre17.g698600.t1.1 [Cre17.g698600] or Cre17.g699100.t1.1 [Cre17.g699100] or Cre07.g322900.t1.1 [Cre07.g322900] | -
acyl-CoA: diacylglycerol acyltransferase (18:1(11Z)) | 1,2-Diacyl-sn-glycerol (1-octadecanoyl,2-(9Z)-octadecenoyl, 18:0/18:1(9Z)) + (11Z)-octadecenoyl-coa + 4.2735 enzyme_ACOADAGAT1801819Z18111Z → CoA + Triacylglycerol (18:0/18:1(9Z)/18:1(11Z)) + 4.2735 enzyme_ACOADAGAT1801819Z18111Z_rev | cytosol | - | Cre01.g045903.t1.1 [Cre01.g045903] or Cre12.g557750.t1.1 [Cre12.g557750] or Cre03.g205050.t1.2 [Cre03.g205050] or Cre09.g386912.t1.1 [Cre09.g386912] or Cre06.g299050.t1.2 [Cre06.g299050] or Cre02.g079050.t1.1 [Cre02.g079050] | -
triacylglycerol acylhydrolase (18:0/18:1(9Z)/18:1(11Z)) | H2O + Triacylglycerol (18:0/18:1(9Z)/18:1(11Z)) + 4.2735 enzyme_TAGAH1801819Z18111Z → 1,2-Diacyl-sn-glycerol (1-octadecanoyl,2-(9Z)-octadecenoyl, 18:0/18:1(9Z)) + H+ + octadecenoate (18:1(11Z)) + 4.2735 enzyme_TAGAH1801819Z18111Z_rev | cytosol | - | Cre01.g002400.t1.1 [Cre01.g002400] or Cre03.g144524.t1.1 [Cre03.g144524] or Cre14.g611552.t1.1 [Cre14.g611552] or Cre14.g615550.t1.1 [Cre14.g615550] or Cre09.g391986.t1.1 [Cre09.g391986] or Cre03.g193500.t1.2 [Cre03.g193500] or Cre05.g234801.t1.1 [Cre05.g234801] or Cre06.g275150.t1.2 [Cre06.g275150] or Cre07.g325150.t1.1 [Cre07.g325150] or Cre12.g541352.t1.1 [Cre12.g541352] or Cre12.g498750.t1.1 [Cre12.g498750] or Cre17.g698600.t1.1 [Cre17.g698600] or Cre17.g699100.t1.1 [Cre17.g699100] or Cre07.g322900.t1.1 [Cre07.g322900] | -
acyl-CoA: diacylglycerol acyltransferase (18:3(5Z,9Z,12Z)) | 1,2-Diacyl-sn-glycerol (1-octadecanoyl,2-(9Z)-octadecenoyl, 18:0/18:1(9Z)) + pinolenyl-coa + 4.2735 enzyme_ACOADAGAT1801819Z1835Z9Z12Z → CoA + Triacylglycerol (18:0/18:1(9Z)/18:3(5Z,9Z,12Z)) + 4.2735 enzyme_ACOADAGAT1801819Z1835Z9Z12Z_rev | cytosol | - | Cre01.g045903.t1.1 [Cre01.g045903] or Cre12.g557750.t1.1 [Cre12.g557750] or Cre03.g205050.t1.2 [Cre03.g205050] or Cre09.g386912.t1.1 [Cre09.g386912] or Cre06.g299050.t1.2 [Cre06.g299050] or Cre02.g079050.t1.1 [Cre02.g079050] | -
triacylglycerol acylhydrolase (18:0/18:1(9Z)/18:3(5Z,9Z,12Z)) | H2O + Triacylglycerol (18:0/18:1(9Z)/18:3(5Z,9Z,12Z)) + 4.2735 enzyme_TAGAH1801819Z1835Z9Z12Z → 1,2-Diacyl-sn-glycerol (1-octadecanoyl,2-(9Z)-octadecenoyl, 18:0/18:1(9Z)) + H+ + pinolenic acid (18:3(5Z,9Z,12Z)) + 4.2735 enzyme_TAGAH1801819Z1835Z9Z12Z_rev | cytosol | - | Cre01.g002400.t1.1 [Cre01.g002400] or Cre03.g144524.t1.1 [Cre03.g144524] or Cre14.g611552.t1.1 [Cre14.g611552] or Cre14.g615550.t1.1 [Cre14.g615550] or Cre09.g391986.t1.1 [Cre09.g391986] or Cre03.g193500.t1.2 [Cre03.g193500] or Cre05.g234801.t1.1 [Cre05.g234801] or Cre06.g275150.t1.2 [Cre06.g275150] or Cre07.g325150.t1.1 [Cre07.g325150] or Cre12.g541352.t1.1 [Cre12.g541352] or Cre12.g498750.t1.1 [Cre12.g498750] or Cre17.g698600.t1.1 [Cre17.g698600] or Cre17.g699100.t1.1 [Cre17.g699100] or Cre07.g322900.t1.1 [Cre07.g322900] | -
acyl-CoA: diacylglycerol acyltransferase (18:4(5Z,9Z,12Z,15Z)) | 1,2-Diacyl-sn-glycerol (1-octadecanoyl,2-(9Z)-octadecenoyl, 18:0/18:1(9Z)) + coniferonyl-coa + 4.2735 enzyme_ACOADAGAT1801819Z1845Z9Z12Z15Z → CoA + Triacylglycerol (18:0/18:1(9Z)/18:4(5Z,9Z,12Z,15Z)) + 4.2735 enzyme_ACOADAGAT1801819Z1845Z9Z12Z15Z_rev | cytosol | - | Cre01.g045903.t1.1 [Cre01.g045903] or Cre12.g557750.t1.1 [Cre12.g557750] or Cre03.g205050.t1.2 [Cre03.g205050] or Cre09.g386912.t1.1 [Cre09.g386912] or Cre06.g299050.t1.2 [Cre06.g299050] or Cre02.g079050.t1.1 [Cre02.g079050] | -
triacylglycerol acylhydrolase (18:0/18:1(9Z)/18:4(5Z,9Z,12Z,15Z)) | H2O + Triacylglycerol (18:0/18:1(9Z)/18:4(5Z,9Z,12Z,15Z)) + 4.2735 enzyme_TAGAH1801819Z1845Z9Z12Z15Z → 1,2-Diacyl-sn-glycerol (1-octadecanoyl,2-(9Z)-octadecenoyl, 18:0/18:1(9Z)) + coniferonic acid (18:4(5Z,9Z,12Z,15Z)) + 4.2735 enzyme_TAGAH1801819Z1845Z9Z12Z15Z_rev | cytosol | - | Cre01.g002400.t1.1 [Cre01.g002400] or Cre03.g144524.t1.1 [Cre03.g144524] or Cre14.g611552.t1.1 [Cre14.g611552] or Cre14.g615550.t1.1 [Cre14.g615550] or Cre09.g391986.t1.1 [Cre09.g391986] or Cre03.g193500.t1.2 [Cre03.g193500] or Cre05.g234801.t1.1 [Cre05.g234801] or Cre06.g275150.t1.2 [Cre06.g275150] or Cre07.g325150.t1.1 [Cre07.g325150] or Cre12.g541352.t1.1 [Cre12.g541352] or Cre12.g498750.t1.1 [Cre12.g498750] or Cre17.g698600.t1.1 [Cre17.g698600] or Cre17.g699100.t1.1 [Cre17.g699100] or Cre07.g322900.t1.1 [Cre07.g322900] | -

Subsystem: Glycerolipid metabolism